One subsystem of 1307428.4 (emmamglass/PATHGENN), a genome-scale metabolic model of Fusobacterium nucleatum subsp. nucleatum ChDC F316: 20 reactions and 21 genes.
The model file names no subsystems; reactions are grouped by the subsystem or pathway that their identifiers have in BiGG, VMH, KEGG or MetaCyc, so a group may be only a fragment of its pathway.
The model names genes by KEGG entries, such as fnu:FN1015. These are probably homologs, not this organism's own genes.

- 5-Methylthioadenosine + H2O <-> 5-Methylthio-D-ribose + Adenine in the cytosol. 5'-methylthioadenosine nucleosidase (EC 3.2.2.16, 3.2.2.9), encoded by fnu:FN1015 or fus:HMPREF0409_00604.
- H2O + S-Adenosyl-homocysteine <-> S-Ribosylhomocysteine + Adenine in the cytosol. S-Adenosyl-L-homocysteine homocysteinylribohydrolase (EC 3.2.2.9), encoded by fnu:FN1015 or fus:HMPREF0409_00604.
- ATP + 5-Methylthio-D-ribose -> methylthioribose-1-phosphate + ADP + H+ in the cytosol. ATP:S5-methyl-5-thio-D-ribose 1-phosphotransferase (EC 2.7.1.100), encoded by fnu:FN1412.
- methylthioribose-1-phosphate <-> methylthioribulose-1-phosphate in the cytosol. 5-Methylthio-5-deoxy-D-ribose-1-phosphate ketol-isomerase (EC 5.3.1.23), encoded by fnu:FN1413.
- Succinyl-CoA + L-Homoserine -> O-Succinyl-L-homoserine + CoA in the cytosol. Homoserine O-Succinyltransferase (EC 2.3.1.46), encoded by meye:TL18_05865.
- Acetyl-CoA + L-Homoserine -> O-Acetyl-L-homoserine + CoA in the cytosol. Acetyl-CoA:L-homoserine O-acetyltransferase (EC 2.3.1.31), encoded by meye:TL18_05865.
- L-Serine <-> Dehydroalanine + H2O in the cytosol. L-Serine hydro-lyase (deaminating) (EC 4.3.1.17), encoded by fnu:FN1106.
- L-Cystine + H2O <-> Thiocysteine + NH3 + Pyruvate in the cytosol. L-Cystine L-Cysteine-Lyase (Deaminating) (EC 4.4.1.1, 4.4.1.8), encoded by fnu:FN0625.
- (2R)-2-azaniumyl-4-{[(2R)-2-azaniumyl-2-carboxylatoethyl]sulfanyl}butanoate + H2O -> NH3 + Pyruvate + Homocysteine in the cytosol. Beta-cystathionase (EC 4.4.1.8), encoded by fnu:FN0625.
- Homocysteine + 5-Methyltetrahydrofolate <-> L-Methionine + Tetrahydrofolate in the cytosol. 5-Methyltetrahydrofolate:L-homocysteine S-methyltransferase (EC 2.1.1.13), encoded by daa:AKL17_2636 or fnu:FN0163.
- H2O + L-Methionine -> MTTL + NH3 + 2-Oxobutyrate in the cytosol. L-Methionine methanethiol-lyase (deaminating) (EC 4.4.1.11), encoded by cbi:CLJ_B0032 or fnu:FN1419.
- H2O + ATP + L-Methionine -> Phosphate + PPi + S-Adenosyl-L-methionine + H+ in the cytosol. Methionine Adenosyltransferase (EC 2.5.1.6), encoded by fnu:FN0355.
- S-Adenosyl-L-methionine + DNA cytosine <-> S-Adenosyl-homocysteine + DNA 5-methylcytosine + H+ in the cytosol. DNA (cytosine-5-)-methyltransferase (EC 2.1.1.37), encoded by mbh:MMB_0688 or paco:AACT_1065.
- 4-methylthio 2-oxobutyrate + L-Glutamate <-> 2-Oxoglutarate + L-Methionine in the cytosol. 2-keto-4-methylthiobutyrate transamination (EC 2.6.1.5, 2.6.1.57), encoded by fne:FSDG_00057.
- L-Cysteate + 2-Oxoglutarate <-> 3-Sulfopyruvate + L-Glutamate in the cytosol. L-Cysteate:2-oxoglutarate aminotransferase (EC 2.6.1.1), encoded by aman:B6F84_11190 or fnu:FN1152.
- 3-Sulfinoalanine + 2-Oxoglutarate <-> 3-Sulfinopyruvate + L-Glutamate in the cytosol. 3-Sulfino-L-Alanine:2-Oxoglutarate Aminotransferase (EC 2.6.1.1), encoded by aman:B6F84_11190 or fnu:FN1152.
- Mercaptopyruvate + L-Glutamate <-> 2-Oxoglutarate + L-Cysteine in the cytosol. CGT (EC 2.6.1.1, 2.6.1.3), encoded by aman:B6F84_11190 or fnu:FN1152.
- H2O + L-Cysteine -> NH3 + Pyruvate + H+ + H2S in the cytosol. L-Cysteine Hydrogen-Sulfide-Lyase (Deaminating; Pyruvate-Forming) (EC 4.1.99.1, 4.4.1.1, 4.4.1.28), encoded by fnu:FN0625 or mig:Metig_0767.
- H2S + O-Acetyl-L-serine -> Acetate + L-Cysteine in the cytosol. Cysteine Synthase (EC 2.5.1.47, 2.5.1.65), encoded by fnu:FN1220 or fnu:FN1055.
- 3-Mercaptolactate + NAD <-> NADH + H+ + Mercaptopyruvate in the cytosol. 3-Mercaptolactate:NAD+ oxidoreductase (EC 1.1.1.27), encoded by fnu:FN1169.

Genes: mbh:MMB_0688, paco:AACT_1065, fnu:FN1015, fus:HMPREF0409_00604, cbi:CLJ_B0032, fnu:FN1419, meye:TL18_05865, fnu:FN1412, fnu:FN1220, fnu:FN1055, fnu:FN1106, daa:AKL17_2636, fnu:FN0163, aman:B6F84_11190, fnu:FN1152, fnu:FN1413, fnu:FN0355, fnu:FN0625, mig:Metig_0767, fnu:FN1169, fne:FSDG_00057

Subsystem: Cysteine and methionine metabolism